Lactobacillus plantarum strain I08 (Tjmoutinho/Lactobacillus): Purine metabolism
Organism: Lactiplantibacillus plantarum
46 reactions and 44 genes.
The model file names no subsystems; reactions are grouped by the subsystem or pathway that their identifiers have in BiGG, VMH, KEGG or MetaCyc, so a group may be only a fragment of its pathway.

- H2O + ATP -> ADP + Phosphate + H+ in the cytosol. ATP phosphohydrolase (protein-secreting) (EC 3.6.1.15, 3.6.1.3, 3.6.1.5), encoded by 1590_._340_._peg_._2168 or 1590_._340_._peg_._2246.
- ATP + APS <-> ADP + 3-phosphoadenylylsulfate + H+ in the cytosol. ATP:adenylylsulfate 3'-phosphotransferase (EC 2.7.1.25), encoded by 1590_._340_._peg_._1740.
- H2O + Guanosine 3',5'-bis(diphosphate) -> PPi + GDP in the cytosol. guanosine-3',5'-bis(diphosphate) 3'-diphosphohydrolase (EC 3.1.7.2), encoded by 1590_._340_._peg_._1070.
- ATP + AMP + H+ <-> 2 ADP in the cytosol. ATP:AMP phosphotransferase (EC 2.7.4.3), encoded by 1590_._340_._peg_._1580.
- GTP + trdrd -> H2O + dGTP + trdox in the cytosol. 2'-Deoxyguanosine 5'-triphosphate:oxydized-thioredoxin 2'-oxidoreductase (EC 1.17.4.2), encoded by 1590_._340_._peg_._1187.
- ATP + dGDP <-> ADP + dGTP in the cytosol. ATP:dGDP phosphotransferase (EC 2.7.4.6), encoded by 1590_._340_._peg_._432.
- ATP + Deoxyguanosine <-> ADP + H+ + dGMP in the cytosol. ATP:deoxyguanosine 5'-phosphotransferase (EC 2.7.1.113), encoded by ((1590_._340_._peg_._1547 or 1590_._340_._peg_._1650) and (1590_._340_._peg_._1547 or 1590_._340_._peg_._1650)) or (1590_._340_._peg_._1547 or 1590_._340_._peg_._1650).
- ATP + H+ + dGMP <-> ADP + dGDP in the cytosol. ATP:(d)GMP phosphotransferase (EC 2.7.4.12, 2.7.4.8), encoded by 1590_._340_._peg_._619 or 1590_._340_._peg_._619.
- H2O + Adenosine <-> D-Ribose + Adenine in the cytosol. Adenosine ribohydrolase (EC 3.2.2.1, 3.2.2.7, 3.2.2.8), encoded by 1590_._340_._peg_._2257 or 1590_._340_._peg_._2958.
- H2O + Xanthosine <-> D-Ribose + XAN in the cytosol. Xanthosine ribohydrolase (EC 3.2.2.1, 3.2.2.8), encoded by 1590_._340_._peg_._2257 or 1590_._340_._peg_._2958.
- H2O + Inosine <-> D-Ribose + HYXN in the cytosol. Inosine ribohydrolase (EC 3.2.2.1, 3.2.2.2, 3.2.2.8), encoded by 1590_._340_._peg_._2257 or 1590_._340_._peg_._2958.
- H2O + Guanosine <-> D-Ribose + Guanine in the cytosol. Guanosine ribohydrolase (EC 3.2.2.1, 3.2.2.8), encoded by 1590_._340_._peg_._2257 or 1590_._340_._peg_._2958.
- PRPP + Guanine -> PPi + H+ + GMP in the cytosol. GMP:diphosphate 5-phospho-alpha-D-ribosyltransferase (EC 2.4.2.22, 2.4.2.7, 2.4.2.8), encoded by 1590_._340_._peg_._3129.
- NADPH + 2 H+ + GMP -> NADP + NH3 + IMP in the cytosol. inosine-5'-phosphate:NADP+ oxidoreductase (aminating) (EC 1.6.6.8, 1.7.1.7), encoded by 1590_._340_._peg_._1852.
- GTP + L-Aspartate + IMP -> Phosphate + GDP + 2 H+ + Adenylosuccinate in the cytosol. IMP:L-aspartate ligase (GDP-forming) (EC 6.3.4.4), encoded by 1590_._340_._peg_._1851.
- Adenylosuccinate <-> AMP + Fumarate in the cytosol. N6-(1,2-dicarboxyethyl)AMP AMP-lyase (fumarate-forming) (EC 4.3.2.2), encoded by 1590_._340_._peg_._1850 or 1590_._340_._peg_._1850.
- SAICAR <-> H+ + Fumarate + AICAR in the cytosol. 1-(5'-Phosphoribosyl)-5-amino-4-(N-succinocarboxamide)-imidazole AMP-lyase (EC 4.3.2.2), encoded by 1590_._340_._peg_._1850 or 1590_._340_._peg_._1850.
- 10-Formyltetrahydrofolate + AICAR <-> Tetrahydrofolate + FAICAR in the cytosol. 10-Formyltetrahydrofolate:5'-phosphoribosyl-5-amino-4-imidazolecarboxamide formyltransferase (EC 2.1.2.3), encoded by 1590_._340_._peg_._1913 and 1590_._340_._peg_._1913.
- 10-Formyltetrahydrofolate + GAR <-> H+ + Tetrahydrofolate + N-Formyl-GAR in the cytosol. 10-Formyltetrahydrofolate:5'-phosphoribosylglycinamide formyltransferase (EC 2.1.2.2), encoded by 1590_._340_._peg_._1914 or 1590_._340_._peg_._1914.
- H2O + ATP + L-Glutamine + N-Formyl-GAR -> ADP + Phosphate + L-Glutamate + H+ + 5'-Phosphoribosylformylglycinamidine in the cytosol. 5'-Phosphoribosylformylglycinamide:L-glutamine amido-ligase (ADP-forming) (EC 6.3.5.3), encoded by 1590_._340_._peg_._1917 and 1590_._340_._peg_._1918 and 1590_._340_._peg_._1919.
- ATP + 5'-Phosphoribosylformylglycinamidine <-> ADP + Phosphate + H+ + AIR in the cytosol. 2-(Formamido)-N1-(5-phosphoribosyl)acetamidine cyclo-ligase (ADP-forming) (EC 6.3.3.1), encoded by 1590_._340_._peg_._1915 or 1590_._340_._peg_._1915.
- H2O + IMP <-> FAICAR in the cytosol. IMP 1,2-hydrolase (decyclizing) (EC 2.1.2.3, 3.5.4.10), encoded by 1590_._340_._peg_._1913 and 1590_._340_._peg_._1913.
- H2O + NAD + IMP <-> NADH + H+ + XMP in the cytosol. IMP:NAD+ oxidoreductase (EC 1.1.1.205), encoded by 1590_._340_._peg_._1786.
- ATP + H+ + GMP <-> ADP + GDP in the cytosol. ATP:GMP phosphotransferase (EC 2.7.4.8), encoded by 1590_._340_._peg_._619 or 1590_._340_._peg_._619.
- PRPP + HYXN -> PPi + H+ + IMP in the cytosol. IMP:diphosphate phospho-D-ribosyltransferase (EC 2.4.2.8), encoded by 1590_._340_._peg_._3129.
- PRPP + XAN -> PPi + H+ + XMP in the cytosol. XMP:pyrophosphate phosphoribosyltransferase (EC 2.4.2.22, 2.4.2.8), encoded by 1590_._340_._peg_._3129 or 1590_._340_._peg_._2350.
- H2O + H+ + Adenine -> NH3 + HYXN in the cytosol. Adenine aminohydrolase (EC 3.5.4.2), encoded by 1590_._340_._peg_._3106.
- PRPP + Adenine -> PPi + AMP + H+ in the cytosol. AMP:diphosphate phospho-D-ribosyltransferase (EC 2.4.2.7, 2.4.2.8), encoded by 1590_._340_._peg_._1359 or 1590_._340_._peg_._3061.
- H2O + L-Glutamine + PRPP -> PPi + L-Glutamate + H+ + 5-Phosphoribosylamine in the cytosol. 5-phosphoribosylamine:diphosphate phospho-alpha-D-ribosyltransferase (glutamate-amidating) (EC 2.4.2.14), encoded by 1590_._340_._peg_._1916 or 1590_._340_._peg_._656.
- ATP + Glycine + 5-Phosphoribosylamine -> ADP + Phosphate + H+ + GAR in the cytosol. 5-Phospho-D-ribosylamine:glycine ligase (ADP-forming) (EC 6.3.4.13), encoded by 1590_._340_._peg_._1912.
- ATP + GDP <-> ADP + GTP in the cytosol. ATP:GDP phosphotransferase (EC 2.7.4.6), encoded by 1590_._340_._peg_._432.
- ATP + L-Aspartate + 5'-Phosphoribosyl-4-carboxy-5-aminoimidazole -> ADP + Phosphate + H+ + SAICAR in the cytosol. 1-(5-Phosphoribosyl)-5-amino-4-carboxyimidazole:L-aspartate ligase (ADP-forming) (EC 6.3.2.6), encoded by 1590_._340_._peg_._1920 or 1590_._340_._peg_._1915.
- ATP + IDP <-> ADP + ITP in the cytosol. ATP:IDP phosphotransferase (EC 2.7.4.6), encoded by 1590_._340_._peg_._432.
- H2O + ADPribose -> AMP + 2 H+ + ribose-5-phosphate in the cytosol. ADPribose ribophosphohydrolase (EC 3.6.1.-, 3.6.1.13, 3.6.1.21), encoded by 1590_._340_._peg_._1440.
- ATP + Deoxyadenosine <-> ADP + H+ + dAMP in the cytosol. ATP:deoxyadenosine 5'-phosphotransferase (EC 2.7.1.76), encoded by (1590_._340_._peg_._1547 or 1590_._340_._peg_._1650) and (1590_._340_._peg_._1547 or 1590_._340_._peg_._1650).
- ATP + H+ + dAMP <-> ADP + dADP in the cytosol. ATP:dAMP phosphotransferase (EC 2.7.4.11, 2.7.4.3), encoded by 1590_._340_._peg_._1580.
- ATP + dADP <-> ADP + dATP in the cytosol. ATP:dADP phosphotransferase (EC 2.7.4.6), encoded by 1590_._340_._peg_._432.
- ADP + trdrd -> H2O + dADP + trdox in the cytosol. 2'-Deoxyadenosine 5'-diphosphate:oxidized-thioredoxin 2'-oxidoreductase (EC 1.17.4.1), encoded by (1590_._340_._peg_._2323 or 1590_._340_._peg_._2979) and (1590_._340_._peg_._2976 or 1590_._340_._peg_._2977 or 1590_._340_._peg_._925) and (1590_._340_._peg_._2978 or 1590_._340_._peg_._926).
- ATP + GTP <-> AMP + 2 H+ + Guanosine 5'-triphosphate,3'-diphosphate in the cytosol. ATP:GTP 3'-diphosphotransferase (EC 2.7.6.5), encoded by 1590_._340_._peg_._1070 or (1590_._340_._peg_._1477 or 1590_._340_._peg_._475).
- H2O + 2',3'-Cyclic AMP -> H+ + 3'-AMP in the cytosol. 2',3'-Cyclic AMP 3'-nucleotidohydrolase (EC 3.1.4.16), encoded by 1590_._340_._peg_._9.
- H2O + 2',3'-Cyclic GMP -> H+ + Gp in the cytosol. 2',3'-Cyclic GMP 3'-nucleotidohydrolase (EC 3.1.4.16), encoded by 1590_._340_._peg_._9.
- ATP + Adenosine <-> ADP + AMP + H+ in the cytosol. ATP:adenosine 5'-phosphotransferase (EC 2.7.1.20, 2.7.1.74), encoded by 1590_._340_._peg_._528.
- GDP + trdrd -> H2O + dGDP + trdox in the cytosol. 2'-Deoxyguanosine 5'-diphosphate:oxidized-thioredoxin 2'-oxidoreductase (EC 1.17.4.1), encoded by (1590_._340_._peg_._2323 or 1590_._340_._peg_._2979) and (1590_._340_._peg_._2976 or 1590_._340_._peg_._2977 or 1590_._340_._peg_._925) and (1590_._340_._peg_._2978 or 1590_._340_._peg_._926).
- H2O + 5-Hydroxyisourate -> H+ + 5-Hydroxy-2-oxo-4-ureido-2,5-dihydro-1H-imidazole-5-carboxylate in the cytosol. 5-Hydroxyisourate amidohydrolase (EC 3.5.2.17), encoded by 1590_._340_._peg_._1900.
- 5-Hydroxy-2-oxo-4-ureido-2,5-dihydro-1H-imidazole-5-carboxylate -> CO2 + (R)-Allantoin in the cytosol. rxn04457, no gene assigned.
- ATP + trdrd -> H2O + dATP + trdox in the cytosol. 2'-Deoxyadenosine 5'-triphosphate:oxydized-thioredoxin 2'-oxidoreductase (EC 1.17.4.2), encoded by 1590_._340_._peg_._1187.